Pyruvate metabolism - Klebsiella pneumoniae subsp. pneumoniae ATCC 43816 KPPR1
KEGG pathway kpt00620
Organism: Klebsiella pneumoniae subsp. pneumoniae ATCC 43816 KPPR1 (Prokaryotes > Bacteria > Enterobacteria > Klebsiella)
The steps and any description are KEGG's general ones. This genome's genes are matched to them by orthology.
Class: Metabolism > Carbohydrate metabolism

[Pyruvate oxidation, pyruvate => acetyl-CoA (module M00307, complete in this genome)]
1. Pyruvate + Thiamin diphosphate => 2-(alpha-Hydroxyethyl)thiamine diphosphate. Pyruvate + Thiamin diphosphate <=> 2-(alpha-Hydroxyethyl)thiamine diphosphate + CO2 (R00014, EC 1.2.4.1). Catalysed by pyruvate dehydrogenase E1 component: aceE (VK055_2452).
2. 2-(alpha-Hydroxyethyl)thiamine diphosphate + Enzyme N6-(lipoyl)lysine <=> [Dihydrolipoyllysine-residue acetyltransferase] S-acetyldihydrolipoyllysine + Thiamin diphosphate (R03270, EC 1.2.4.1). Catalysed by pyruvate dehydrogenase E1 component: aceE.
3. [Dihydrolipoyllysine-residue acetyltransferase] S-acetyldihydrolipoyllysine <=> Acetyl-CoA + Enzyme N6-(dihydrolipoyl)lysine. Acetyl-CoA + Enzyme N6-(dihydrolipoyl)lysine <=> CoA + [Dihydrolipoyllysine-residue acetyltransferase] S-acetyldihydrolipoyllysine (R02569, EC 2.3.1.12). Catalysed by pyruvate dehydrogenase E2 component (dihydrolipoyllysine-residue acetyltransferase): VK055_2295, aceF (VK055_2451).
- Alternative to steps 1-3: Pyruvate => Acetyl-CoA. Pyruvate + CoA + NAD+ <=> Acetyl-CoA + CO2 + NADH + H+ (R00209, EC 1.2.1.104). Catalysed by pyruvate dehydrogenase E1 component: aceE; dihydrolipoyl dehydrogenase: lpdA (VK055_2296), lpdA2 (VK055_2450); pyruvate dehydrogenase E2 component (dihydrolipoyllysine-residue acetyltransferase): VK055_2295, aceF. Alternatively: 2 Reduced ferredoxin + Acetyl-CoA + CO2 + 2 H+ <=> 2 Oxidized ferredoxin + Pyruvate + CoA (R01196, EC 1.2.7.1). Catalysed by pyruvate-ferredoxin/flavodoxin oxidoreductase: nifJ (VK055_1056). Alternatively: Pyruvate + CoA + Oxidized flavodoxin <=> Acetyl-CoA + CO2 + Reduced flavodoxin (R10866, EC 1.2.8.1). Catalysed by pyruvate-ferredoxin/flavodoxin oxidoreductase: nifJ.
4. Enzyme N6-(dihydrolipoyl)lysine <=> Enzyme N6-(lipoyl)lysine. Enzyme N6-(dihydrolipoyl)lysine + NAD+ <=> Enzyme N6-(lipoyl)lysine + NADH + H+ (R07618, EC 1.8.1.4). Catalysed by dihydrolipoyl dehydrogenase: lpdA, lpdA2.

[Phosphate acetyltransferase-acetate kinase pathway, acetyl-CoA => acetate (module M00579, complete in this genome)]
1. Acetyl-CoA <=> Acetyl phosphate. Acetyl-CoA + Orthophosphate <=> CoA + Acetyl phosphate (R00230, EC 2.3.1.8). Catalysed by phosphotransacetylase: pta (VK055_4719); phosphate acetyltransferase: pta2 (VK055_4827).
2. Acetyl phosphate <=> Acetate. ATP + Acetate <=> ADP + Acetyl phosphate (R00315, EC 2.7.2.1). Catalysed by acetate kinase: ackA3 (VK055_4828).

[CAM (Crassulacean acid metabolism), dark (module M00168, complete in this genome)]
1. Phosphoenolpyruvate + CO2 => Oxaloacetate. Orthophosphate + Oxaloacetate <=> H2O + Phosphoenolpyruvate + CO2 (R00345, EC 4.1.1.31). Catalysed by phosphoenolpyruvate carboxylase: ppc (VK055_3231).
2. Oxaloacetate <=> (S)-Malate. (S)-Malate + NAD+ <=> Oxaloacetate + NADH + H+ (R00342, EC 1.1.1.37). Catalysed by malate dehydrogenase: mdh (VK055_3833).

[Further reactions]
- (S)-Malate <=> Pyruvate + CO2. (S)-Malate + NADP+ <=> Pyruvate + CO2 + NADPH + H+ (R00216, EC 1.1.1.40). Catalysed by malate dehydrogenase (oxaloacetate-decarboxylating)(NADP+): VK055_4714.
- Pyruvate <=> Phosphoenolpyruvate. ATP + Pyruvate + H2O <=> AMP + Phosphoenolpyruvate + Orthophosphate (R00199, EC 2.7.9.2). Catalysed by pyruvate, water dikinase: ppsA (VK055_0297).
- Phosphoenolpyruvate => Pyruvate. ATP + Pyruvate <=> ADP + Phosphoenolpyruvate (R00200, EC 2.7.1.40). Catalysed by pyruvate kinase: pyk (VK055_0078), pyk2 (VK055_0327).
- Acetyl phosphate => Acetate. Acetyl phosphate + H2O <=> Acetate + Orthophosphate (R00317, EC 3.6.1.7). Catalysed by acylphosphatase: acyP (VK055_1487).
- Acetyl-CoA + Formate <=> Pyruvate. Acetyl-CoA + Formate <=> CoA + Pyruvate (R00212, EC 2.3.1.54). Catalysed by formate C-acetyltransferase: pflB (VK055_0164), pflB2 (VK055_1553).
- Acetate <=> Acetyl adenylate. ATP + Acetate <=> Diphosphate + Acetyl adenylate (R00316, EC 6.2.1.1). Catalysed by acetyl-CoA synthetase: acs (VK055_2990).
- Acetyl adenylate <=> Acetyl-CoA. Acetyl adenylate + CoA <=> AMP + Acetyl-CoA (R00236, EC 6.2.1.1). Catalysed by acetyl-CoA synthetase: acs.
- Acetyl-CoA => Acetoacetyl-CoA. 2 Acetyl-CoA <=> CoA + Acetoacetyl-CoA (R00238, EC 2.3.1.9). Catalysed by acetyl-CoA C-acetyltransferase: VK055_0413, VK055_0789, VK055_4254, thlA (VK055_4877).
- Acetyl-CoA => (S)-Malate. (S)-Malate + CoA <=> Acetyl-CoA + H2O + Glyoxylate (R00472, EC 2.3.3.9). Catalysed by malate synthase: aceB (VK055_3079).
- (S)-Malate <=> Pyruvate. (S)-Malate + NAD+ <=> Pyruvate + CO2 + NADH + H+ (R00214, EC 1.1.1.38). Catalysed by malate dehydrogenase (oxaloacetate-decarboxylating): VK055_0636.
- Pyruvate => Acetate. Pyruvate + Ubiquinone + H2O <=> Acetate + Ubiquinol + CO2 (R03145, EC 1.2.5.1). Catalysed by pyruvate dehydrogenase (quinone): VK055_1583.
- Acetyl-CoA => Malonyl-CoA. ATP + Acetyl-CoA + HCO3- <=> ADP + Orthophosphate + Malonyl-CoA (R00742, EC 6.4.1.2). Catalysed by acetyl-CoA carboxylase, biotin carboxylase subunit: accC (VK055_3811); acetyl-CoA carboxylase carboxyl transferase subunit alpha: accA (VK055_2367); acetyl-CoA carboxylase carboxyl transferase subunit beta: accD (VK055_4807); acetyl-CoA carboxylase biotin carboxyl carrier protein: accB (VK055_3812).
- Acetyl-CoA <=> Acetate. Acetyl-CoA + Propanoate <=> Acetate + Propanoyl-CoA (R00928, EC 2.8.3.1). Catalysed by propionate CoA-transferase: VK055_0787.
- Acetyl-CoA => alpha-Isopropylmalate. alpha-Isopropylmalate + CoA <=> Acetyl-CoA + 3-Methyl-2-oxobutanoic acid + H2O (R01213, EC 2.3.3.13). Catalysed by 2-isopropylmalate synthase: leuA (VK055_2493), leuA2 (VK055_4499).
- Pyruvate <=> (R)-Lactate. (R)-Lactate + Quinone <=> Pyruvate + Hydroquinone (R11591, EC 1.1.5.12). Catalysed by D-lactate dehydrogenase (quinone): VK055_4953.
- (R)-Lactate <=> Pyruvate. (R)-Lactate + NAD+ <=> Pyruvate + NADH + H+ (R00704, EC 1.1.1.28). Catalysed by D-lactate dehydrogenase (quinone): VK055_4953; D-lactate dehydrogenase: VK055_1052.
- Oxaloacetate <=> Phosphoenolpyruvate. ATP + Oxaloacetate <=> ADP + Phosphoenolpyruvate + CO2 (R00341, EC 4.1.1.49). Catalysed by phosphoenolpyruvate carboxykinase (ATP): pckA (VK055_0171), pckA2 (VK055_3698).
- Phosphoenolpyruvate => Pyruvate. Nucleoside triphosphate + Pyruvate <=> NDP + Phosphoenolpyruvate (R02320, EC 2.7.1.40). Catalysed by pyruvate kinase: pyk, pyk2.
- Oxaloacetate => Pyruvate. Oxaloacetate + 2 Sodium cation <=> Pyruvate + CO2 + 2 Sodium cation (R12212, EC 7.2.4.2). Catalysed by oxaloacetate decarboxylase (Na+ extruding) subunit alpha: oadA (VK055_2544), oadA2 (VK055_3840); oxaloacetate decarboxylase (Na+ extruding) subunit gamma: oadG (VK055_2543), oadG2 (VK055_3839); carboxybiotin decarboxylase: oadB (VK055_2545), oadB2 (VK055_3841).
- (S)-Malate <=> Fumarate. (S)-Malate <=> Fumarate + H2O (R01082, EC 4.2.1.2). Catalysed by fumarate hydratase D: VK055_0329; fumarate hydratase, class I: fumA2 (VK055_0957), fumA (VK055_0990); fumarate hydratase, class II: fumC (VK055_0988).
- Fumarate => Succinate. Quinone + Succinate <=> Hydroquinone + Fumarate (R02164, EC 1.3.5.1). Catalysed by succinate dehydrogenase flavoprotein subunit: frdA (VK055_2912); succinate dehydrogenase iron-sulfur subunit: frdB (VK055_2913); succinate dehydrogenase subunit C: frdC (VK055_2914); succinate dehydrogenase subunit D: frdD (VK055_2915).
- (S)-Malate <=> Oxaloacetate. (S)-Malate + FAD <=> Oxaloacetate + FADH2 (R01257, EC 1.1.5.4). Catalysed by malate dehydrogenase (quinone): mqo (VK055_0948), mqo2 (VK055_4892).
- (S)-Lactate => Pyruvate. (S)-Lactate + 2 Ferricytochrome c <=> Pyruvate + 2 Ferrocytochrome c + 2 H+ (R00196, EC 1.1.2.3). Catalysed by L-lactate dehydrogenase (cytochrome): lctD (VK055_0315), lctD2 (VK055_3521).
- (S)-Lactate <=> Pyruvate. (S)-Lactate + NAD+ <=> Pyruvate + NADH + H+ (R00703, EC 1.1.1.27). Catalysed by L-lactate dehydrogenase: VK055_0858.
- Ethanol <=> Acetaldehyde. Ethanol + NADP+ <=> Acetaldehyde + NADPH + H+ (R00746, EC 1.1.1.2). Catalysed by alcohol/geraniol dehydrogenase (NADP+): VK055_2769; alcohol dehydrogenase (NADP+): VK055_3441.
- Acetaldehyde <=> Acetyl-CoA. Acetaldehyde + CoA + NAD+ <=> Acetyl-CoA + NADH + H+ (R00228, EC 1.2.1.10). Catalysed by aldehyde dehydrogenase: VK055_4722; acetaldehyde dehydrogenase / alcohol dehydrogenase: adhE (VK055_0254); acetaldehyde dehydrogenase: VK055_0343.
- Acetaldehyde <=> Acetate. Acetaldehyde + NADP+ + H2O <=> Acetate + NADPH + H+ (R00711, EC 1.2.1.-). Catalysed by aldehyde dehydrogenase: VK055_4528.
- Ethanol <=> Acetaldehyde. Ethanol + NAD+ <=> Acetaldehyde + NADH + H+ (R00754, EC 1.1.1.1). Catalysed by alcohol dehydrogenase: fucO2 (VK055_3271); S-(hydroxymethyl)glutathione dehydrogenase / alcohol dehydrogenase: VK055_0526; alcohol dehydrogenase: VK055_4724; acetaldehyde dehydrogenase / alcohol dehydrogenase: adhE; alcohol dehydrogenase, propanol-preferring: VK055_0631.
- (R)-S-Lactoylglutathione => (R)-Lactate. (R)-S-Lactoylglutathione + H2O <=> Glutathione + (R)-Lactate (R01736, EC 3.1.2.6). Catalysed by hydroxyacylglutathione hydrolase: VK055_1529, gloB (VK055_2339).
- (R)-Lactaldehyde <=> Methylglyoxal. (R)-Lactaldehyde + NAD+ <=> Methylglyoxal + NADH + H+ (R02527, EC 1.1.1.79). Catalysed by glyoxylate/hydroxypyruvate reductase: VK055_1411, VK055_4542.
- Methylglyoxal => Pyruvate. Methylglyoxal + NAD+ + H2O <=> Pyruvate + NADH + H+ (R00203, EC 1.2.1.22). Catalysed by lactaldehyde dehydrogenase / glycolaldehyde dehydrogenase: VK055_1007.
- (S)-Lactaldehyde => (S)-Lactate. (S)-Lactaldehyde + NAD+ + H2O <=> (S)-Lactate + NADH + H+ (R01446, EC 1.2.1.22). Catalysed by lactaldehyde dehydrogenase / glycolaldehyde dehydrogenase: VK055_1007.
- (R)-S-Lactoylglutathione <=> Methylglyoxal. (R)-S-Lactoylglutathione <=> Glutathione + Methylglyoxal (R02530, EC 4.4.1.5). Catalysed by lactoylglutathione lyase: VK055_0458, gloA (VK055_0487).

[Other genes on the map]
- ghrB (VK055_3554): glyoxylate/hydroxypyruvate reductase B [K00090; EC 1.1.1.79, 1.1.1.81, 1.1.1.215]
- fahHD1 (VK055_0134): fumarylacetoacetate hydrolase domain-containing protein 1 [K29029; EC 5.3.2.2]

[Compounds on the reference map, across all species]
Pyruvate; Acetyl-CoA; Acetate; Oxaloacetate; Succinate; Formate; Thiamin diphosphate; Phosphoenolpyruvate; Malonyl-CoA; Acetaldehyde; Fumarate; (S)-Malate; (S)-Lactate; Acetyl phosphate; (R)-Lactate; Acetoacetyl-CoA; (S)-Lactaldehyde; Ethanol; Methylglyoxal; (R)-Lactaldehyde; (R)-2-Hydroxybutane-1,2,4-tricarboxylate; (R)-2-Ethylmalate; alpha-Isopropylmalate; Acetylenedicarboxylate; (R)-S-Lactoylglutathione; 2-Hydroxyethylenedicarboxylate; 2-(alpha-Hydroxyethyl)thiamine diphosphate; Acetyl adenylate; 2-Propylmalate; Enzyme N6-(lipoyl)lysine; Enzyme N6-(dihydrolipoyl)lysine; [Dihydrolipoyllysine-residue acetyltransferase] S-acetyldihydrolipoyllysine

[Modules complete in this genome]
- Phosphate acetyltransferase-acetate kinase pathway, acetyl-CoA => acetate (M00579)
- CAM (Crassulacean acid metabolism), dark (M00168)
- Pyruvate oxidation, pyruvate => acetyl-CoA (M00307)

[Related pathways]
- Glycolysis / Gluconeogenesis; Citrate cycle (TCA cycle); Fatty acid biosynthesis; Alanine, aspartate and glutamate metabolism; Glycine, serine and threonine metabolism; Valine, leucine and isoleucine biosynthesis; Lysine biosynthesis; Glyoxylate and dicarboxylate metabolism; Propanoate metabolism; Butanoate metabolism; Nicotinate and nicotinamide metabolism
